Benzoate degradation - Streptococcus mutans UA159 (serotype c)
KEGG pathway smu00362
Organism: Streptococcus mutans UA159 (serotype c) (Prokaryotes > Bacteria > Bacilli > Streptococcus)
Genes are placed on KEGG's reference pathway by orthology. The organism may not use every step.
Class: Metabolism > Xenobiotics biodegradation and metabolism

[Reactions]
* 2-Hydroxymuconate <=> gamma-Oxalocrotonate (R03966, EC 5.3.2.6). Catalysed by 4-oxalocrotonate tautomerase: SMU_1087.
* 2-Carboxy-2,5-dihydro-5-oxofuran-2-acetate <=> 2-Oxo-2,3-dihydrofuran-5-acetate. 2-Carboxy-2,5-dihydro-5-oxofuran-2-acetate <=> 2-Oxo-2,3-dihydrofuran-5-acetate + CO2 (R03470, EC 4.1.1.44). Catalysed by 4-carboxymuconolactone decarboxylase: SMU_680.
* Glutaconyl-1-CoA => Crotonoyl-CoA. Glutaconyl-1-CoA <=> Crotonoyl-CoA + CO2 (R03028, EC 1.3.8.6, 7.2.4.5). Catalysed by carboxybiotin decarboxylase: oadB (SMU_1017); glutaconyl-CoA/methylmalonyl-CoA decarboxylase subunit gamma: bcc (SMU_1016).
